EMBL GEMs Rhodobacter sphaeroides ATCC 17025: Cell Envelope Biosynthesis
Organism: Rhodobacter sphaeroides ATCC 17025
104 reactions and 44 genes.
The model file names no subsystems; reactions are grouped by the subsystem or pathway that their identifiers have in BiGG, VMH, KEGG or MetaCyc, so a group may be only a fragment of its pathway.

- Acetoacetyl-ACP + H+ + NADPH ⇌ (3R)-3-Hydroxyacyl-[acyl-carrier protein] + NADP+ in the cytosol. 3-oxoacyl-[acyl-carrier-protein] reductase (n-C4:0) (EC 1.1.1.100), encoded by WP_011908108.1 or WP_011909811.1 or WP_011910502.1.
- (3R)-3-Hydroxyacyl-[acyl-carrier protein] → But-2-enoyl-[acyl-carrier protein] + H2O in the cytosol. 3-hydroxyacyl-[acyl-carrier-protein] dehydratase (n-C4:0) (EC 4.2.1.58), encoded by WP_011909105.1 or WP_044249605.1.
- But-2-enoyl-[acyl-carrier protein] + H+ + NADH → Butyryl-ACP (n-C4:0ACP) + NAD+ in the cytosol. Enoyl-[acyl-carrier-protein] reductase (NADH) (n-C4:0) (EC 2.3.1.-), encoded by WP_011908090.1 or WP_011909637.1 or WP_011910810.1.
- Butyryl-ACP (n-C4:0ACP) + H+ + Malonyl-[acyl-carrier protein] → 3-Oxohexanoyl-[acyl-carrier protein] + Acyl carrier protein + CO2 in the cytosol. 3-oxoacyl-[acyl-carrier-protein] synthase (n-C6:0) (EC 2.3.1.86), encoded by WP_011908077.1 or WP_011908109.1 or WP_011908925.1 or WP_011910811.1.
- 3-Oxohexanoyl-[acyl-carrier protein] + H+ + NADPH ⇌ (R)-3-Hydroxyhexanoyl-[acyl-carrier protein] + NADP+ in the cytosol. 3-oxoacyl-[acyl-carrier-protein] reductase (n-C6:0) (EC 2.3.1.86), encoded by WP_011908108.1 or WP_011909811.1 or WP_011910502.1.
- (R)-3-Hydroxyhexanoyl-[acyl-carrier protein] → H2O + Trans-Hex-2-enoyl-[acyl-carrier protein] in the cytosol. 3-hydroxyacyl-[acyl-carrier-protein] dehydratase (n-C6:0) (EC 4.2.1.59), encoded by WP_011909105.1 or WP_044249605.1.
- H+ + NADH + Trans-Hex-2-enoyl-[acyl-carrier protein] → Hexanoyl-ACP (n-C6:0ACP) + NAD+ in the cytosol. Enoyl-[acyl-carrier-protein] reductase (NADH) (n-C6:0) (EC 2.3.1.-), encoded by WP_011908090.1 or WP_011909637.1 or WP_011910810.1.
- H+ + Hexanoyl-ACP (n-C6:0ACP) + Malonyl-[acyl-carrier protein] → 3-Oxooctanoyl-[acyl-carrier protein] + Acyl carrier protein + CO2 in the cytosol. 3-oxoacyl-[acyl-carrier-protein] synthase (n-C8:0) (EC 2.3.1.86), encoded by WP_011908077.1 or WP_011908109.1 or WP_011908925.1 or WP_011910811.1.
- 3-Oxooctanoyl-[acyl-carrier protein] + H+ + NADPH ⇌ (R)-3-Hydroxyoctanoyl-[acyl-carrier protein] + NADP+ in the cytosol. 3-oxoacyl-[acyl-carrier-protein] reductase (n-C8:0) (EC 2.3.1.86), encoded by WP_011908108.1 or WP_011909811.1 or WP_011910502.1.
- (R)-3-Hydroxyoctanoyl-[acyl-carrier protein] → H2O + Trans-Oct-2-enoyl-[acyl-carrier protein] in the cytosol. 3-hydroxyacyl-[acyl-carrier-protein] dehydratase (n-C8:0) (EC 4.2.1.59), encoded by WP_011909105.1 or WP_044249605.1.
- H+ + NADH + Trans-Oct-2-enoyl-[acyl-carrier protein] → NAD+ + Octanoyl-ACP (n-C8:0ACP) in the cytosol. Enoyl-[acyl-carrier-protein] reductase (NADH) (n-C8:0) (EC 2.3.1.-), encoded by WP_011908090.1 or WP_011909637.1 or WP_011910810.1.
- H+ + Malonyl-[acyl-carrier protein] + Octanoyl-ACP (n-C8:0ACP) → 3-Oxodecanoyl-[acyl-carrier protein] + Acyl carrier protein + CO2 in the cytosol. 3-oxoacyl-[acyl-carrier-protein] synthase (n-C10:0) (EC 2.3.1.86), encoded by WP_011908077.1 or WP_011908109.1 or WP_011908925.1 or WP_011910811.1.
- 3-Oxodecanoyl-[acyl-carrier protein] + H+ + NADPH ⇌ (R)-3-Hydroxydecanoyl-[acyl-carrier protein] + NADP+ in the cytosol. 3-oxoacyl-[acyl-carrier-protein] reductase (n-C10:0) (EC 2.3.1.86), encoded by WP_011908108.1 or WP_011909811.1 or WP_011910502.1.
- (R)-3-Hydroxydecanoyl-[acyl-carrier protein] → H2O + Trans-Dec-2-enoyl-[acyl-carrier protein] in the cytosol. 3-hydroxyacyl-[acyl-carrier-protein] dehydratase (n-C10:0) (EC 4.2.1.59), encoded by WP_011909105.1 or WP_044249605.1.
- H+ + NADH + Trans-Dec-2-enoyl-[acyl-carrier protein] → Decanoyl-ACP (n-C10:0ACP) + NAD+ in the cytosol. Enoyl-[acyl-carrier-protein] reductase (NADH) (n-C10:0) (EC 2.3.1.-), encoded by WP_011908090.1 or WP_011909637.1 or WP_011910810.1.
- Decanoyl-ACP (n-C10:0ACP) + H+ + Malonyl-[acyl-carrier protein] → 3-Oxododecanoyl-[acyl-carrier protein] + Acyl carrier protein + CO2 in the cytosol. 3-oxoacyl-[acyl-carrier-protein] synthase (n-C12:0) (EC 2.3.1.86), encoded by WP_011908077.1 or WP_011908109.1 or WP_011908925.1 or WP_011910811.1.
- 3-Oxododecanoyl-[acyl-carrier protein] + H+ + NADPH ⇌ (R)-3-Hydroxydodecanoyl-[acyl-carrier protein] + NADP+ in the cytosol. 3-oxoacyl-[acyl-carrier-protein] reductase (n-C12:0) (EC 2.3.1.86), encoded by WP_011908108.1 or WP_011909811.1 or WP_011910502.1.
- (R)-3-Hydroxydodecanoyl-[acyl-carrier protein] → H2O + Trans-Dodec-2-enoyl-[acyl-carrier protein] in the cytosol. 3-hydroxyacyl-[acyl-carrier-protein] dehydratase (n-C12:0) (EC 4.2.1.59), encoded by WP_011909105.1 or WP_044249605.1.
- H+ + NADH + Trans-Dodec-2-enoyl-[acyl-carrier protein] → Dodecanoyl-ACP (n-C12:0ACP) + NAD+ in the cytosol. Enoyl-[acyl-carrier-protein] reductase (NADH) (n-C12:0) (EC 2.3.1.-), encoded by WP_011908090.1 or WP_011909637.1 or WP_011910810.1.
- Dodecanoyl-ACP (n-C12:0ACP) + H+ + Malonyl-[acyl-carrier protein] → 3-Oxotetradecanoyl-[acyl-carrier protein] + Acyl carrier protein + CO2 in the cytosol. 3-oxoacyl-[acyl-carrier-protein] synthase (n-C14:0) (EC 2.3.1.86), encoded by WP_011908077.1 or WP_011908109.1 or WP_011908925.1 or WP_011910811.1.
- 3-Oxotetradecanoyl-[acyl-carrier protein] + H+ + NADPH ⇌ (R)-3-Hydroxytetradecanoyl-[acyl-carrier protein] + NADP+ in the cytosol. 3-oxoacyl-[acyl-carrier-protein] reductase (n-C14:0) (EC 2.3.1.86), encoded by WP_011908108.1 or WP_011909811.1 or WP_011910502.1.
- (R)-3-Hydroxytetradecanoyl-[acyl-carrier protein] → H2O + Trans-Tetradec-2-enoyl-[acyl-carrier protein] in the cytosol. 3-hydroxyacyl-[acyl-carrier-protein] dehydratase (n-C14:0) (EC 4.2.1.59), encoded by WP_011909105.1 or WP_044249605.1.
- H+ + NADH + Trans-Tetradec-2-enoyl-[acyl-carrier protein] → Myristoyl-ACP (n-C14:0ACP) + NAD+ in the cytosol. Enoyl-[acyl-carrier-protein] reductase (NADH) (n-C14:0) (EC 2.3.1.-), encoded by WP_011908090.1 or WP_011909637.1 or WP_011910810.1.
- H+ + Malonyl-[acyl-carrier protein] + Myristoyl-ACP (n-C14:0ACP) → 3-Oxohexadecanoyl-[acyl-carrier protein] + Acyl carrier protein + CO2 in the cytosol. 3-oxoacyl-[acyl-carrier-protein] synthase (n-C16:0) (EC 2.3.1.86), encoded by WP_011908077.1 or WP_011908109.1 or WP_011908925.1 or WP_011910811.1.
- 3-Oxohexadecanoyl-[acyl-carrier protein] + H+ + NADPH ⇌ R-3-hydroxypalmitoyl-[acyl-carrier protein] + NADP+ in the cytosol. 3-oxoacyl-[acyl-carrier-protein] reductase (n-C16:0) (EC 2.3.1.86), encoded by WP_011908108.1 or WP_011909811.1 or WP_011910502.1.
- R-3-hydroxypalmitoyl-[acyl-carrier protein] → H2O + Trans-Hexadec-2-enoyl-[acyl-carrier protein] in the cytosol. 3-hydroxyacyl-[acyl-carrier-protein] dehydratase (n-C16:0) (EC 4.2.1.59), encoded by WP_011909105.1 or WP_044249605.1.
- H+ + NADH + Trans-Hexadec-2-enoyl-[acyl-carrier protein] → NAD+ + Palmitoyl-ACP (n-C16:0ACP) in the cytosol. Enoyl-[acyl-carrier-protein] reductase (NADH) (n-C16:0) (EC 1.3.1.9), encoded by WP_011908090.1 or WP_011909637.1 or WP_011910810.1.
- H+ + Malonyl-[acyl-carrier protein] + Palmitoyl-ACP (n-C16:0ACP) → 3-Oxooctadecanoyl-[acyl-carrier protein] + Acyl carrier protein + CO2 in the cytosol. 3-oxoacyl-[acyl-carrier-protein] synthase (n-C18:0) (EC 2.3.1.41), encoded by WP_011908077.1 or WP_011908109.1 or WP_011908925.1 or WP_011910811.1.
- 3-Oxooctadecanoyl-[acyl-carrier protein] + H+ + NADPH ⇌ (R)-3-Hydroxyoctadecanoyl-[acyl-carrier protein] + NADP+ in the cytosol. 3-oxoacyl-[acyl-carrier-protein] reductase (n-C18:0) (EC 1.1.1.100), encoded by WP_011908108.1 or WP_011909811.1 or WP_011910502.1.
- (R)-3-Hydroxyoctadecanoyl-[acyl-carrier protein] → H2O + Trans-octadec-2-enoyl-[acyl-carrier protein] in the cytosol. 3-hydroxyacyl-[acyl-carrier-protein] dehydratase (n-C18:0) (EC 4.2.1.61), encoded by WP_011909105.1 or WP_044249605.1.
- H+ + NADH + Trans-octadec-2-enoyl-[acyl-carrier protein] → NAD+ + Octadecanoyl-ACP (n-C18:0ACP) in the cytosol. Enoyl-[acyl-carrier-protein] reductase (NADH) (n-C18:0) (EC 1.3.1.9), encoded by WP_011908090.1 or WP_011909637.1 or WP_011910810.1.
- H+ + NADPH + Trans-octadec-2-enoyl-[acyl-carrier protein] → NADP+ + Octadecanoyl-ACP (n-C18:0ACP) in the cytosol. Enoyl-[acyl-carrier-protein] reductase (NADPH) (n-C18:0) (EC 1.3.1.10), encoded by WP_011908090.1 or WP_011910810.1.
- H+ + NADPH + Trans-Hexadec-2-enoyl-[acyl-carrier protein] → NADP+ + Palmitoyl-ACP (n-C16:0ACP) in the cytosol. Enoyl-[acyl-carrier-protein] reductase (NADPH) (n-C16:0) (EC 1.3.1.10), encoded by WP_011908090.1 or WP_011910810.1.
- H+ + NADPH + Trans-Tetradec-2-enoyl-[acyl-carrier protein] → Myristoyl-ACP (n-C14:0ACP) + NADP+ in the cytosol. Enoyl-[acyl-carrier-protein] reductase (NADPH) (n-C14:0) (EC 2.3.1.86), encoded by WP_011908090.1 or WP_011910810.1.
- H+ + NADPH + Trans-Dodec-2-enoyl-[acyl-carrier protein] → Dodecanoyl-ACP (n-C12:0ACP) + NADP+ in the cytosol. Enoyl-[acyl-carrier-protein] reductase (NADPH) (n-C12:0) (EC 2.3.1.86), encoded by WP_011908090.1 or WP_011910810.1.
- H+ + NADPH + Trans-Dec-2-enoyl-[acyl-carrier protein] → Decanoyl-ACP (n-C10:0ACP) + NADP+ in the cytosol. Enoyl-[acyl-carrier-protein] reductase (NADPH) (n-C10:0) (EC 2.3.1.86), encoded by WP_011908090.1 or WP_011910810.1.
- Trans-Dec-2-enoyl-[acyl-carrier protein] ⇌ Cis-dec-3-enoyl-[acyl-carrier protein] (n-C10:1) in the cytosol. Trans-2-decenoyl-ACP isomerase, encoded by WP_011909105.1 or WP_044249605.1.
- Cis-dec-3-enoyl-[acyl-carrier protein] (n-C10:1) + H+ + Malonyl-[acyl-carrier protein] → 3-oxo-cis-dodec-5-enoyl-[acyl-carrier protein] + Acyl carrier protein + CO2 in the cytosol. 3-oxoacyl-[acyl-carrier-protein] synthase (n-C12:1) (EC 2.3.1.41), encoded by WP_011908077.1 or WP_011908109.1 or WP_011908925.1 or WP_011910811.1.
- 3-oxo-cis-dodec-5-enoyl-[acyl-carrier protein] + H+ + NADPH → (R)-3-hydroxy-cis-dodec-5-enoyl-[acyl-carrier protein] + NADP+ in the cytosol. 3-oxoacyl-[acyl-carrier-protein] reductase (n-C12:1) (EC 1.1.1.100), encoded by WP_011908108.1 or WP_011909811.1 or WP_011910502.1.
- (R)-3-hydroxy-cis-dodec-5-enoyl-[acyl-carrier protein] → H2O + Trans-3-cis-5-dodecenoyl-[acyl-carrier protein] in the cytosol. 3-hydroxyacyl-[acyl-carrier-protein] dehydratase (n-C12:1) (EC 4.2.1.61), encoded by WP_011909105.1 or WP_044249605.1.
- H+ + NADH + Trans-3-cis-5-dodecenoyl-[acyl-carrier protein] → Cis-dodec-5-enoyl-[acyl-carrier protein] (n-C12:1) + NAD+ in the cytosol. Enoyl-[acyl-carrier-protein] reductase (NADH) (n-C12:1) (EC 1.3.1.9), encoded by WP_011908090.1 or WP_011909637.1 or WP_011910810.1.
- Cis-dodec-5-enoyl-[acyl-carrier protein] (n-C12:1) + H+ + Malonyl-[acyl-carrier protein] → 3-oxo-cis-myristol-7-eoyl-[acyl-carrier protein] + Acyl carrier protein + CO2 in the cytosol. 3-oxoacyl-[acyl-carrier-protein] synthase (n-C14:1) (EC 2.3.1.41), encoded by WP_011908077.1 or WP_011908109.1 or WP_011908925.1 or WP_011910811.1.
- 3-oxo-cis-myristol-7-eoyl-[acyl-carrier protein] + H+ + NADPH → (R)-3-hydroxy-cis-myristol-7-eoyl-[acyl-carrier protein] + NADP+ in the cytosol. 3-oxoacyl-[acyl-carrier-protein] reductase (n-C14:1) (EC 1.1.1.100), encoded by WP_011908108.1 or WP_011909811.1 or WP_011910502.1.
- (R)-3-hydroxy-cis-myristol-7-eoyl-[acyl-carrier protein] → H2O + Trans-3-cis-7-myristoleoyl-[acyl-carrier protein] in the cytosol. 3-hydroxyacyl-[acyl-carrier-protein] dehydratase (n-C14:1) (EC 4.2.1.61), encoded by WP_011909105.1 or WP_044249605.1.
- H+ + NADH + Trans-3-cis-7-myristoleoyl-[acyl-carrier protein] → NAD+ + Cis-tetradec-7-enoyl-[acyl-carrier protein] (n-C14:1) in the cytosol. Enoyl-[acyl-carrier-protein] reductase (NADH) (n-C14:1) (EC 1.3.1.9), encoded by WP_011908090.1 or WP_011909637.1 or WP_011910810.1.
- H+ + Malonyl-[acyl-carrier protein] + Cis-tetradec-7-enoyl-[acyl-carrier protein] (n-C14:1) → 3-oxo-cis-palm-9-eoyl-[acyl-carrier protein] + Acyl carrier protein + CO2 in the cytosol. 3-oxoacyl-[acyl-carrier-protein] synthase (n-C16:1) (EC 2.3.1.41), encoded by WP_011908077.1 or WP_011908109.1 or WP_011908925.1 or WP_011910811.1.
- 3-oxo-cis-palm-9-eoyl-[acyl-carrier protein] + H+ + NADPH → (R)-3-hydroxy-cis-palm-9-eoyl-[acyl-carrier protein] + NADP+ in the cytosol. 3-oxoacyl-[acyl-carrier-protein] reductase (n-C16:1) (EC 1.1.1.100), encoded by WP_011908108.1 or WP_011909811.1 or WP_011910502.1.
- (R)-3-hydroxy-cis-palm-9-eoyl-[acyl-carrier protein] → H2O + Trans-3-cis-9-palmitoleoyl-[acyl-carrier protein] in the cytosol. 3-hydroxyacyl-[acyl-carrier-protein] dehydratase (n-C16:1) (EC 4.2.1.61), encoded by WP_011909105.1 or WP_044249605.1.
- H+ + NADH + Trans-3-cis-9-palmitoleoyl-[acyl-carrier protein] → Cis-hexadec-9-enoyl-[acyl-carrier protein] (n-C16:1) + NAD+ in the cytosol. Enoyl-[acyl-carrier-protein] reductase (NADH) (n-C16:1) (EC 1.3.1.9), encoded by WP_011908090.1 or WP_011909637.1 or WP_011910810.1.
- H+ + Cis-hexadec-9-enoyl-[acyl-carrier protein] (n-C16:1) + Malonyl-[acyl-carrier protein] → 3-oxo-cis-vacc-11-enoyl-[acyl-carrier protein] + Acyl carrier protein + CO2 in the cytosol. 3-oxoacyl-[acyl-carrier-protein] synthase (n-C18:1) (EC 2.3.1.179), encoded by WP_011908077.1 or WP_011908109.1 or WP_011908925.1 or WP_011910811.1.
- 3-oxo-cis-vacc-11-enoyl-[acyl-carrier protein] + H+ + NADPH → (R)-3-hydroxy-cis-vacc-11-enoyl-[acyl-carrier protein] + NADP+ in the cytosol. 3-oxoacyl-[acyl-carrier-protein] reductase (n-C18:1) (EC 1.1.1.100), encoded by WP_011908108.1 or WP_011909811.1 or WP_011910502.1.
- (R)-3-hydroxy-cis-vacc-11-enoyl-[acyl-carrier protein] → H2O + Trans-3-cis-11-vacceoyl-[acyl-carrier protein] in the cytosol. 3-hydroxyacyl-[acyl-carrier-protein] dehydratase (n-C18:1) (EC 4.2.1.61), encoded by WP_011909105.1 or WP_044249605.1.
- H+ + NADH + Trans-3-cis-11-vacceoyl-[acyl-carrier protein] → NAD+ + Cis-octadec-11-enoyl-[acyl-carrier protein] (n-C18:1) in the cytosol. Enoyl-[acyl-carrier-protein] reductase (NADH) (n-C18:1) (EC 1.3.1.9), encoded by WP_011908090.1 or WP_011909637.1 or WP_011910810.1.
- H+ + NADPH + Trans-3-cis-11-vacceoyl-[acyl-carrier protein] → NADP+ + Cis-octadec-11-enoyl-[acyl-carrier protein] (n-C18:1) in the cytosol. Enoyl-[acyl-carrier-protein] reductase (NADPH) (n-C18:1) (EC 1.3.1.10), encoded by WP_011908090.1 or WP_011910810.1.
- H+ + NADPH + Trans-3-cis-9-palmitoleoyl-[acyl-carrier protein] → Cis-hexadec-9-enoyl-[acyl-carrier protein] (n-C16:1) + NADP+ in the cytosol. Enoyl-[acyl-carrier-protein] reductase (NADPH) (n-C16:1) (EC 1.3.1.10), encoded by WP_011908090.1 or WP_011910810.1.
- H+ + NADPH + Trans-3-cis-7-myristoleoyl-[acyl-carrier protein] → NADP+ + Cis-tetradec-7-enoyl-[acyl-carrier protein] (n-C14:1) in the cytosol. Enoyl-[acyl-carrier-protein] reductase (NADPH) (n-C14:1) (EC 1.3.1.10), encoded by WP_011908090.1 or WP_011910810.1.
- H+ + NADPH + Trans-3-cis-5-dodecenoyl-[acyl-carrier protein] → Cis-dodec-5-enoyl-[acyl-carrier protein] (n-C12:1) + NADP+ in the cytosol. Enoyl-[acyl-carrier-protein] reductase (NADPH) (n-C12:1) (EC 1.3.1.10), encoded by WP_011908090.1 or WP_011910810.1.
- H+ + NADPH + Trans-Oct-2-enoyl-[acyl-carrier protein] → NADP+ + Octanoyl-ACP (n-C8:0ACP) in the cytosol. Enoyl-[acyl-carrier-protein] reductase (NADPH) (n-C8:0) (EC 2.3.1.86), encoded by WP_011908090.1 or WP_011910810.1.
- H+ + NADPH + Trans-Hex-2-enoyl-[acyl-carrier protein] → Hexanoyl-ACP (n-C6:0ACP) + NADP+ in the cytosol. Enoyl-[acyl-carrier-protein] reductase (NADPH) (n-C6:0) (EC 2.3.1.86), encoded by WP_011908090.1 or WP_011910810.1.
- But-2-enoyl-[acyl-carrier protein] + H+ + NADPH → Butyryl-ACP (n-C4:0ACP) + NADP+ in the cytosol. Enoyl-[acyl-carrier-protein] reductase (NADPH) (n-C4:0) (EC 2.3.1.86), encoded by WP_011908090.1 or WP_011910810.1.
- 2 D-Alanine + ATP ⇌ ADP + D-Alanyl-D-alanine + H+ + Phosphate in the cytosol. D-alanine-D-alanine ligase (reversible) (EC 6.3.2.4), encoded by WP_011907750.1.
- D-Alanyl-D-alanine + ATP + UDP-N-acetylmuramoyl-L-alanyl-D-gamma-glutamyl-meso-2,6-diaminopimelate → ADP + H+ + Phosphate + UDP-N-acetylmuramoyl-L-alanyl-D-glutamyl-meso-2,6-diaminopimeloyl-D-alanyl-D-alanine in the cytosol. UDP-N-acetylmuramoyl-L-alanyl-D-glutamyl-meso-2,6-diaminopimeloyl-D-alanyl-D-alanine synthetase (EC 6.3.2.10), encoded by WP_011907740.1.
- Undecaprenyl phosphate + UDP-N-acetylmuramoyl-L-alanyl-D-glutamyl-meso-2,6-diaminopimeloyl-D-alanyl-D-alanine → Undecaprenyl-diphospho-N-acetylmuramoyl-L-alanyl-D-glutamyl-meso-2,6-diaminopimeloyl-D-alanyl-D-alanine + UMP in the cytosol. Phospho-N-acetylmuramoyl-pentapeptide-transferase (meso-2,6-diaminopimelate) (EC 2.7.8.13), encoded by WP_011907741.1.
- UDP-N-acetyl-D-glucosamine + Undecaprenyl-diphospho-N-acetylmuramoyl-L-alanyl-D-glutamyl-meso-2,6-diaminopimeloyl-D-alanyl-D-alanine → H+ + Undecaprenyl-diphospho-N-acetylmuramoyl-(N-acetylglucosamine)-L-ala-D-glu-meso-2,6-diaminopimeloyl-D-ala-D-ala + UDP in the cytosol. UDP-N-acetylglucosamine-N-acetylmuramyl-(pentapeptide)pyrophosphoryl-undecaprenol N-acetylglucosamine transferase (EC 2.4.1.227), encoded by WP_011907746.1.
- ATP [cytosol] + CoA [cytosol] + Decanoate (n-C10:0) [periplasm] + H+ [periplasm] → AMP [cytosol] + Decanoyl-CoA (n-C10:0CoA) [cytosol] + H+ [cytosol] + Diphosphate [cytosol]. Fatty-acid-CoA ligase (decanoate transport via vectoral Co-A coupling), encoded by WP_011907347.1 or WP_011910772.1.
- ATP [cytosol] + CoA [cytosol] + Dodecanoate (n-C12:0) [periplasm] + H+ [periplasm] → AMP [cytosol] + Dodecanoyl-CoA (n-C12:0CoA) [cytosol] + H+ [cytosol] + Diphosphate [cytosol]. Fatty-acid-CoA ligase (dodecanoate transport via vectoral Co-A coupling), encoded by WP_011907347.1 or WP_011910772.1.
- ATP [cytosol] + CoA [cytosol] + H+ [periplasm] + Tetradecanoate (n-C14:0) [periplasm] → AMP [cytosol] + H+ [cytosol] + Diphosphate [cytosol] + Tetradecanoyl-CoA (n-C14:0CoA) [cytosol]. Fatty-acid-CoA ligase (tetradecanoate transport via vectoral Co-A coupling), encoded by WP_011907347.1 or WP_011910772.1.
- ATP [cytosol] + CoA [cytosol] + H+ [periplasm] + Tetradecenoate (n-C14:1) [periplasm] → AMP [cytosol] + H+ [cytosol] + Diphosphate [cytosol] + Tetradecenoyl-CoA (n-C14:1CoA) [cytosol]. Fatty-acid-CoA ligase (tetradecenoate transport via vectoral Co-A coupling), encoded by WP_011907347.1 or WP_011910772.1.
- ATP [cytosol] + CoA [cytosol] + H+ [periplasm] + Hexadecanoate (n-C16:0) [periplasm] → AMP [cytosol] + H+ [cytosol] + Palmitoyl-CoA (n-C16:0CoA) [cytosol] + Diphosphate [cytosol]. Fatty-acid-CoA ligase (hexadecanoate transport via vectoral Co-A coupling), encoded by WP_011907347.1 or WP_011910772.1.
- ATP [cytosol] + CoA [cytosol] + H+ [periplasm] + Hexadecenoate (n-C16:1) [periplasm] → AMP [cytosol] + H+ [cytosol] + Hexadecenoyl-CoA (n-C16:1CoA) [cytosol] + Diphosphate [cytosol]. Fatty-acid-CoA ligase (hexadecenoate transport via vectoral Co-A coupling), encoded by WP_011907347.1 or WP_011910772.1.
- ATP [cytosol] + CoA [cytosol] + H+ [periplasm] + Octadecanoate (n-C18:0) [periplasm] → AMP [cytosol] + H+ [cytosol] + Diphosphate [cytosol] + Stearoyl-CoA (n-C18:0CoA) [cytosol]. Fatty-acid-CoA ligase (octadecanoate transport via vectoral Co-A coupling), encoded by WP_011907347.1 or WP_011910772.1.
- ATP [cytosol] + CoA [cytosol] + H+ [periplasm] + Octadecenoate (n-C18:1) [periplasm] → AMP [cytosol] + H+ [cytosol] + Octadecenoyl-CoA (n-C18:1CoA) [cytosol] + Diphosphate [cytosol]. Fatty-acid-CoA ligase (octadecenoate transport via vectoral Co-A coupling), encoded by WP_011907347.1 or WP_011910772.1.
- ATP [cytosol] + CoA [cytosol] + H+ [periplasm] + Hexanoate (n-C6:0) [periplasm] → AMP [cytosol] + H+ [cytosol] + Hexanoyl-CoA (n-C6:0CoA) [cytosol] + Diphosphate [cytosol]. Fatty-acid-CoA ligase (hexanoate transport via vectoral Co-A coupling), encoded by WP_011907347.1 or WP_011910772.1.
- ATP [cytosol] + CoA [cytosol] + H+ [periplasm] + Octanoate (n-C8:0) [periplasm] → AMP [cytosol] + H+ [cytosol] + Octanoyl-CoA (n-C8:0CoA) [cytosol] + Diphosphate [cytosol]. Fatty-acid-CoA ligase (octanoate transport via vectoral Co-A coupling), encoded by WP_011907347.1 or WP_011910772.1.
- Acetyl-CoA + D-Glucosamine 1-phosphate → N-Acetyl-D-glucosamine 1-phosphate + CoA + H+ in the cytosol. Glucosamine-1-phosphate N-acetyltransferase (EC 2.3.1.157), encoded by WP_011909027.1 or WP_011910720.1.
- N-Acetyl-D-glucosamine 1-phosphate + H+ + UTP → Diphosphate + UDP-N-acetyl-D-glucosamine in the cytosol. UDP-N-acetylglucosamine diphosphorylase (EC 2.7.7.23), encoded by WP_011909027.1 or WP_011910720.1.
- Phosphoenolpyruvate + UDP-N-acetyl-D-glucosamine → Phosphate + UDP-N-acetyl-3-O-(1-carboxyvinyl)-D-glucosamine in the cytosol. UDP-N-acetylglucosamine 1-carboxyvinyltransferase (EC 2.5.1.7), encoded by WP_011907647.1.
- H+ + NADPH + UDP-N-acetyl-3-O-(1-carboxyvinyl)-D-glucosamine → NADP+ + UDP-N-acetylmuramate in the cytosol. UDP-N-acetylenolpyruvoylglucosamine reductase (EC 1.3.1.98), encoded by WP_011907749.1.
- L-Alanine + ATP + UDP-N-acetylmuramate → ADP + H+ + Phosphate + UDP-N-acetylmuramoyl-L-alanine in the cytosol. UDP-N-acetylmuramoyl-L-alanine synthetase (EC 6.3.2.8), encoded by WP_011907747.1.
- ATP + D-Glutamate + UDP-N-acetylmuramoyl-L-alanine → ADP + H+ + Phosphate + UDP-N-acetylmuramoyl-L-alanyl-D-glutamate in the cytosol. UDP-N-acetylmuramoyl-L-alanyl-D-glutamate synthetase (EC 6.3.2.9), encoded by WP_011907743.1.
- Meso-2,6-Diaminoheptanedioate + ATP + UDP-N-acetylmuramoyl-L-alanyl-D-glutamate → ADP + H+ + Phosphate + UDP-N-acetylmuramoyl-L-alanyl-D-gamma-glutamyl-meso-2,6-diaminopimelate in the cytosol. UDP-N-acetylmuramoyl-L-alanyl-D-glutamyl-meso-2,6-diaminopimelate synthetase (EC 6.3.2.13), encoded by WP_011907739.1.
- CTP + D-Glucose 1-phosphate + H+ ⇌ Diphosphate + CDP-glucose in the cytosol. Alpha-D-glucose cytidylyltransferase (EC 2.7.7.33), encoded by WP_011909892.1.
- CDP-glucose → H2O + CDP-4-dehydro-6-deoxy-D-glucose in the cytosol. CDP glucose 4 6 dehydratase (EC 4.2.1.45), no gene assigned.
- H+ + NADH + CDP-4-dehydro-6-deoxy-D-glucose → H2O + NAD+ + CDP-4-dehydro-3-6-dideoxy-D-glucose in the cytosol. CDP 4 dehydro 6 deoxyglucose reductase, no gene assigned.
- H+ + NADH + CDP-4-dehydro-3-6-dideoxy-D-glucose → NAD+ + CDP-abequose in the cytosol. CDP abequose synthase, no gene assigned.
- DTTP + D-Glucose 1-phosphate + H+ → DTDPglucose + Diphosphate in the cytosol. Glucose-1-phosphate thymidylyltransferase (EC 2.7.7.24), encoded by WP_011909892.1.
- DTDPglucose → DTDP-4-dehydro-6-deoxy-D-glucose + H2O in the cytosol. DTDPglucose 4,6-dehydratase (EC 4.2.1.46), encoded by WP_011909389.1.
- DTDP-4-dehydro-6-deoxy-D-glucose → DTDP-4-dehydro-6-deoxy-L-mannose in the cytosol. DTDP-4-dehydrorhamnose 3,5-epimerase (EC 5.1.3.13), encoded by WP_011909139.1.
- DTDP-4-dehydro-6-deoxy-L-mannose + H+ + NADPH → DTDP-L-rhamnose + NADP+ in the cytosol. DTDP-4-dehydrorhamnose reductase (EC 1.1.1.133), no gene assigned.
- D-Glucose 1-phosphate + H+ + UTP → Diphosphate + UDPglucose in the cytosol. UTP-glucose-1-phosphate uridylyltransferase (irreversible) (EC 2.7.7.9), encoded by WP_011908969.1 or WP_011909699.1.
- H2O + 2 NAD+ + UDPglucose → 3 H+ + 2 NADH + UDP-D-glucuronate in the cytosol. UDPglucose 6-dehydrogenase (EC 1.1.1.22), encoded by WP_011907635.1.
- D-Fructose 6-phosphate + L-Glutamine → D-Glucosamine 6-phosphate + L-Glutamate in the cytosol. Glutamine-fructose-6-phosphate transaminase (EC 2.6.1.16), encoded by WP_011909028.1 or WP_011911021.1.
- D-Glucosamine 1-phosphate ⇌ D-Glucosamine 6-phosphate in the cytosol. Phosphoglucosamine mutase (EC 5.4.2.10), encoded by WP_011907704.1 or WP_011910992.1.
- D-Glutamate ⇌ L-Glutamate in the cytosol. Glutamate racemase (EC 5.1.1.3), encoded by WP_011907945.1.
- H2O + Two disacharide linked murein units, pentapeptide crosslinked tetrapeptide (A2pm->D-ala) (middle of chain) → D-Alanine + Two disacharide linked murein units, tetrapeptide corsslinked tetrapeptide (A2pm->D-ala) (middle of chain) in the extracellular space. Murein D,D-carboxypeptidase (murein5px4p) (periplasm) (EC 3.4.16.4), encoded by WP_011908275.1.
- H2O + Three disacharide linked murein units (pentapeptide crosslinked tetrapeptide (A2pm->D-ala) tetrapeptide corsslinked tetrapeptide (A2pm->D-ala)) (middle of chain) → D-Alanine + Three disacharide linked murein units (tetrapeptide crosslinked tetrapeptide (A2pm->D-ala) & tetrapeptide corsslinked tetrapeptide (A2pm->D-ala)) (middle of chain) in the extracellular space. Murein D,D-carboxypeptidase (murein5px4px4p) (periplasm) (EC 3.4.16.4), encoded by WP_011908275.1.
- H2O + Two linked disacharide pentapeptide murein units (uncrosslinked, middle of chain) → D-Alanine + Two linked disacharide pentapeptide and tetrapeptide murein units (uncrosslinked, middle of chain) in the extracellular space. Murein D,D-carboxypeptidase (murein5p5p) (periplasm) (EC 3.4.16.4), encoded by WP_011908275.1.
- H2O + Two linked disacharide pentapeptide and tetrapeptide murein units (uncrosslinked, middle of chain) → D-Alanine + Two linked disacharide tetrapeptide murein units (uncrosslinked, middle of chain) in the extracellular space. Murein D,D-carboxypeptidase (murein5p4p) (periplasm) (EC 3.4.16.4), encoded by WP_011908275.1.
- H2O + Two linked disacharide pentapeptide and tripeptide murein units (uncrosslinked, middle of chain) → D-Alanine + Two linked disacharide tetrapeptide and tripeptide murein units (uncrosslinked, middle of chain) in the extracellular space. Murein D,D-carboxypeptidase (murein5p3p) (periplasm) (EC 3.4.16.4), encoded by WP_011908275.1.
- H2O + 1D-myo-Inositol 1-phosphate → Myo-Inositol + Phosphate in the cytosol. Myo-inositol 1-phosphatase (EC 3.1.3.25), encoded by WP_011907637.1 or WP_011907729.1 or WP_011909284.1 or WP_011909947.1.
- Acetyl-CoA + Undecaprenyl diphosphate galactose-rhamnose-mannose-abequose → CoA + Undecaprenyl diphosphate galactose-rhamnose-mannose-abequose-acetyl in the cytosol. O-antigen Acetyl-Transferase, no gene assigned.
- H2O + Undecaprenyl diphosphate → H+ + Phosphate + Undecaprenyl phosphate in the cytosol. Undecaprenyl-diphosphatase, encoded by WP_011909725.1.
- GDP-D-mannose + H2O → GMP + 2 H+ + D-Mannose 1-phosphate in the cytosol. GDP-mannose phyrophosphatase (EC 3.6.1.21), no gene assigned.
- GDP + H+ + D-Mannose 1-phosphate → GDP-D-mannose + Phosphate in the cytosol. Mannose-1-phosphate guanylyltransferase (GDP) (EC 2.7.7.22), encoded by WP_011909898.1 or WP_011910993.1.

Genes: WP_011909105.1, WP_044249605.1, WP_011908108.1, WP_011909811.1, WP_011910502.1, WP_011908077.1, WP_011908109.1, WP_011908925.1, WP_011910811.1, WP_011907750.1, WP_011908090.1, WP_011909637.1, WP_011910810.1, WP_011907347.1, WP_011910772.1, WP_011909027.1, WP_011910720.1, WP_011909892.1, WP_011908969.1, WP_011909699.1, WP_011909028.1, WP_011911021.1, WP_011907945.1, WP_011909898.1, WP_011910993.1, WP_011908275.1, WP_011907637.1, WP_011907729.1, WP_011909284.1, WP_011909947.1, WP_011907741.1, WP_011907704.1, WP_011910992.1, WP_011909139.1, WP_011909389.1, WP_011907739.1, WP_011907647.1, WP_011907746.1, WP_011907743.1, WP_011907747.1, WP_011907749.1, WP_011909725.1, WP_011907635.1, WP_011907740.1